bin_134 (David-Lee86/min-com-choc): glycogen biosynthesis II (from UDP-D-Glucose)
Organism: an organism or community that the file does not name
4 reactions and 20 genes.

1. GLYCOGENIN-GLUCOSYLTRANSFERASE-RXN
   UDP-α-D-glucose + a => an α-D-glucosyl-[glycogenin] + UDP + H+  (cytosol)
   Genes: bin_134_contig555_4481_5476_+

2. RXN-7667
   UDP-α-D-glucose + an α-D-glucosyl-[glycogenin] => (1,4-α-D-glucosyl)n-glucosyl glucogenin + UDP + H+  (cytosol)
   Genes: bin_134_contig555_4481_5476_+

3. RXN-7668
   UDP-α-D-glucose + a glucosylated glycogenin => a glucosylated glycogenin + UDP  (cytosol)
   Genes: (bin_134_contig57_2459_3541_+) or (bin_134_contig57_154_456_+) or (bin_134_contig57_1667_2011_+) or (bin_134_contig57_2035_2373_+) or (bin_134_contig57_3833_4534_+) or (bin_134_contig57_1444_1677_+) or (bin_134_contig57_561_941_+)

4. 1,4-alpha-glucan branching enzyme (RXN-7669)
   a glucosylated glycogenin => a glycogen  (cytosol)
   Genes: (bin_134_contig488_4057_4488_+) or (bin_134_contig488_3091_3414_+) or (bin_134_contig56_5368_5529_-) or (bin_134_contig56_4152_4334_-) or (bin_134_contig56_4848_5090_-) or (bin_134_contig56_3682_3888_-) or (bin_134_contig488_4533_5156_+) or (bin_134_contig488_3446_3991_+) or (bin_134_contig56_4319_4615_-) or (bin_134_contig161_3140_3298_-) or (bin_134_contig161_3928_4128_-) or (bin_134_contig161_2748_2963_-)

Genes: bin_134_contig57_2459_3541_+, bin_134_contig57_154_456_+, bin_134_contig57_1667_2011_+, bin_134_contig57_2035_2373_+, bin_134_contig57_3833_4534_+, bin_134_contig57_1444_1677_+, bin_134_contig57_561_941_+, bin_134_contig488_4057_4488_+, bin_134_contig488_3091_3414_+, bin_134_contig56_5368_5529_-, bin_134_contig56_4152_4334_-, bin_134_contig56_4848_5090_-, bin_134_contig56_3682_3888_-, bin_134_contig488_4533_5156_+, bin_134_contig488_3446_3991_+, bin_134_contig56_4319_4615_-, bin_134_contig161_3140_3298_-, bin_134_contig161_3928_4128_-, bin_134_contig161_2748_2963_-, bin_134_contig555_4481_5476_+